Path2Models BMID000000141198: Thiamine metabolism
Organism: Corynebacterium aurimucosum (strain ATCC 700975 / DSM 44827 / CN-1)
11 reactions and 12 genes.
The model assigns no subsystems; reactions are grouped by the KEGG pathway of their KEGG reaction, so a group may be only a fragment of its pathway. Arrows are two-way because the pipeline did not curate directions.

1. glycine oxidase, EC 1.4.3.19
   2-iminoacetate <=> glycine  (intracellular)
   Genes: thiO

2. L-cysteine:[ThiI] sulfurtransferase, EC 2.8.1.7
   L-cysteine zwitterion + [Enzyme]-cysteine <=> L-alanine zwitterion + [Enzyme]-S-sulfanylcysteine  (intracellular)
   Genes: CAURI_RS05705 or CAURI_RS06365

3. ATP:4-amino-2-methyl-5-phosphomethylpyrimidine phosphotransferase, EC 2.7.4.7
   2-Methyl-4-amino-5-hydroxymethylpyrimidine diphosphate + ADP <=> ATP + 4-amino-2-methyl-5-phosphonatomethylpyrimidine(2-)  (intracellular)
   Genes: thiD or MetaCyc_GMCS_1461_MONOMER

4. ATP:4-amino-5-hydroxymethyl-2-methylpyrimidine 5-phosphotransferase, EC 2.7.1.49
   H(+) + ADP + 4-amino-2-methyl-5-phosphonatomethylpyrimidine(2-) <=> ATP + 4-amino-5-hydroxymethyl-2-methylpyrimidine  (intracellular)
   Genes: thiD or MetaCyc_GMCS_1461_MONOMER

5. R03472
   4-amino-5-hydroxymethyl-2-methylpyrimidine <=> 5-amino-1-(5-phosphonato-D-ribosyl)imidazol-3-ium  (intracellular)
   Genes: thiC

6. 2-methyl-4-amino-5-hydroxymethylpyrimidine-diphosphate:4-methyl-5-(2-phosphoethyl)-thiazole 2-methyl-4-aminopyridine-5-methenyltransferase, EC 2.5.1.3
   H(+) + 2-Methyl-4-amino-5-hydroxymethylpyrimidine diphosphate + 4-methyl-5-(2-phosphonatooxyethyl)thiazole(2-) <=> diphosphate(3-) + thiamine(1+) monophosphate(2-)  (intracellular)
   Genes: CAURI_RS08225 or MetaCyc_GMCS_540_MONOMER

7. ATP:thiamin-phosphate phosphotransferase, EC 2.7.4.16
   ATP + thiamine(1+) monophosphate(2-) <=> ADP + Thiamine diphosphate  (intracellular)
   Genes: CAURI_RS06080 or MetaCyc_GMCS_307_MONOMER

8. Thiamin diphosphate phosphohydrolase, EC 3.6.1.15
   H2O + Thiamine diphosphate <=> H(+) + thiamine(1+) monophosphate(2-) + phosphate  (intracellular)
   Genes: CAURI_RS06080

9. 1-Deoxy-D-xylulose-5-phosphate pyruvate-lyase (carboxylating), EC 2.2.1.7
   H(+) + pyruvate + D-glyceraldehyde 3-phosphate <=> CO(2) + 1-deoxy-D-xylulose 5-phosphate(2-)  (intracellular)
   Genes: dxs or MetaCyc_GMCS_2173_MONOMER

10. 2-(2-carboxy-4-methylthiazol-5-yl)ethyl phosphate isomerase, EC 5.3.99.10
   2-(2-carboxy-4-methylthiazol-5-yl)ethyl phosphate <=> (R,Z)- 2-(2-carboxy-4-methylthiazol-5(2H)-ylidene)ethyl phosphate  (intracellular)

11. ATP:4-methyl-5-(2-hydroxyethyl)-thiazole 2-phosphotransferase, EC 2.7.1.50
   H(+) + ADP + 4-methyl-5-(2-phosphonatooxyethyl)thiazole(2-) <=> ATP + 5-(2-hydroxyethyl)-4-methylthiazole  (intracellular)
   Genes: MetaCyc_GMCS_540_MONOMER

Genes: CAURI_RS06080, MetaCyc_GMCS_307_MONOMER, thiO, CAURI_RS05705, CAURI_RS06365, thiC, thiD, MetaCyc_GMCS_1461_MONOMER, CAURI_RS08225, MetaCyc_GMCS_540_MONOMER, dxs, MetaCyc_GMCS_2173_MONOMER